# Biosynthesis of amino acids - Kitasatospora albolonga
KEGG pathway kab01230
Organism: Kitasatospora albolonga (Prokaryotes > Bacteria > Actinomycetota > Kitasatospora)
The steps and any description are KEGG's general ones. This genome's genes are matched to them by orthology.
Class: Pathway map

This map presents a modular architecture of the biosynthesis pathways of twenty amino acids, which may be viewed as consisting of the core part and its extensions. The core part is the KEGG module for conversion of three-carbon compounds from glyceraldehyde-3P to pyruvate, together with the pathways around serine and glycine. This KEGG module is the most conserved one in the KEGG MODULE database and is found in almost all the completely sequenced genomes. The extensions are the pathways containing the reaction modules RM001, RM033, RM032, and RM002 for biosynthesis of branched-chain amino acids (left) and basic amino acids (bottom), and the pathways for biosynthesis of histidine and aromatic amino acids (top right). It is interesting to note that the so-called essential amino acids that cannot be synthesized in human and other organisms generally appear in these extensions. Furthermore, the bottom extension of basic amino acids appears to be most divergent containing multiple pathways for lysine biosynthesis and multiple gene sets for arginine biosynthesis.

## Valine/isoleucine biosynthesis, pyruvate => valine / 2-oxobutanoate => isoleucine (module M00019, complete in this genome)
(1) Pyruvate => (S)-2-Acetolactate. (S)-2-Acetolactate + CO2 <=> 2 Pyruvate (R00226, EC 2.2.1.6). Catalysed by acetolactate synthase I/II/III large subunit: B7C62_10485, B7C62_26640; acetolactate synthase I/III small subunit: B7C62_26645.
(2) (S)-2-Acetolactate <=> 3-Hydroxy-3-methyl-2-oxobutanoic acid (R05071, EC 1.1.1.86). Catalysed by ketol-acid reductoisomerase: B7C62_26650.
(3) 3-Hydroxy-3-methyl-2-oxobutanoic acid => (R)-2,3-Dihydroxy-3-methylbutanoate. (R)-2,3-Dihydroxy-3-methylbutanoate + NADP+ <=> 3-Hydroxy-3-methyl-2-oxobutanoic acid + NADPH + H+ (R04440, EC 1.1.1.86). Catalysed by ketol-acid reductoisomerase: B7C62_26650.
  Alternative to steps 2-3: (S)-2-Acetolactate => (R)-2,3-Dihydroxy-3-methylbutanoate. (R)-2,3-Dihydroxy-3-methylbutanoate + NADP+ <=> (S)-2-Acetolactate + NADPH + H+ (R04439, EC 1.1.1.86). Catalysed by ketol-acid reductoisomerase: B7C62_26650.
(4) (R)-2,3-Dihydroxy-3-methylbutanoate => 3-Methyl-2-oxobutanoic acid. (R)-2,3-Dihydroxy-3-methylbutanoate <=> 3-Methyl-2-oxobutanoic acid + H2O (R04441, EC 4.2.1.9). Catalysed by dihydroxy-acid dehydratase: B7C62_14295.
(5) 3-Methyl-2-oxobutanoic acid <=> L-Valine. L-Valine + 2-Oxoglutarate <=> 3-Methyl-2-oxobutanoic acid + L-Glutamate (R01214, EC 2.6.1.42). Catalysed by branched-chain amino acid aminotransferase: B7C62_04270, B7C62_26835.
(6) New starting compound: 2-Oxobutanoate => (S)-2-Aceto-2-hydroxybutanoate. Pyruvate + 2-Oxobutanoate <=> (S)-2-Aceto-2-hydroxybutanoate + CO2 (R08648, EC 2.2.1.6). Catalysed by acetolactate synthase I/II/III large subunit: B7C62_10485, B7C62_26640; acetolactate synthase I/III small subunit: B7C62_26645.
(7) (S)-2-Aceto-2-hydroxybutanoate <=> (R)-3-Hydroxy-3-methyl-2-oxopentanoate (R05069, EC 1.1.1.86). Catalysed by ketol-acid reductoisomerase: B7C62_26650.
(8) (R)-3-Hydroxy-3-methyl-2-oxopentanoate => (R)-2,3-Dihydroxy-3-methylpentanoate. (R)-2,3-Dihydroxy-3-methylpentanoate + NADP+ <=> (R)-3-Hydroxy-3-methyl-2-oxopentanoate + NADPH + H+ (R05068, EC 1.1.1.86). Catalysed by ketol-acid reductoisomerase: B7C62_26650.
(9) (R)-2,3-Dihydroxy-3-methylpentanoate => (S)-3-Methyl-2-oxopentanoic acid. (R)-2,3-Dihydroxy-3-methylpentanoate <=> (S)-3-Methyl-2-oxopentanoic acid + H2O (R05070, EC 4.2.1.9). Catalysed by dihydroxy-acid dehydratase: B7C62_14295.
(10) (S)-3-Methyl-2-oxopentanoic acid <=> L-Isoleucine. L-Isoleucine + 2-Oxoglutarate <=> (S)-3-Methyl-2-oxopentanoic acid + L-Glutamate (R02199, EC 2.6.1.42). Catalysed by branched-chain amino acid aminotransferase: B7C62_04270, B7C62_26835.

## Lysine biosynthesis, succinyl-DAP pathway, aspartate => lysine (module M00016, complete in this genome)
(1) L-Aspartate => 4-Phospho-L-aspartate. ATP + L-Aspartate <=> ADP + 4-Phospho-L-aspartate (R00480, EC 2.7.2.4). Catalysed by aspartate kinase: B7C62_15180.
(2) 4-Phospho-L-aspartate => L-Aspartate 4-semialdehyde. L-Aspartate 4-semialdehyde + Orthophosphate + NADP+ <=> 4-Phospho-L-aspartate + NADPH + H+ (R02291, EC 1.2.1.11). Catalysed by aspartate-semialdehyde dehydrogenase: B7C62_09960, B7C62_15175.
(3) L-Aspartate 4-semialdehyde => (2S,4S)-4-Hydroxy-2,3,4,5-tetrahydrodipicolinate. L-Aspartate 4-semialdehyde + Pyruvate <=> (2S,4S)-4-Hydroxy-2,3,4,5-tetrahydrodipicolinate + H2O (R10147, EC 4.3.3.7). Catalysed by 4-hydroxy-tetrahydrodipicolinate synthase: B7C62_06290, B7C62_27905.
(4) (2S,4S)-4-Hydroxy-2,3,4,5-tetrahydrodipicolinate => 2,3,4,5-Tetrahydrodipicolinate. 2,3,4,5-Tetrahydrodipicolinate + NAD+ + H2O <=> (2S,4S)-4-Hydroxy-2,3,4,5-tetrahydrodipicolinate + NADH + H+ (R04198, EC 1.17.1.8). Catalysed by 4-hydroxy-tetrahydrodipicolinate reductase: B7C62_27880. Alternatively: 2,3,4,5-Tetrahydrodipicolinate + NADP+ + H2O <=> (2S,4S)-4-Hydroxy-2,3,4,5-tetrahydrodipicolinate + NADPH + H+ (R04199, EC 1.17.1.8). Catalysed by 4-hydroxy-tetrahydrodipicolinate reductase: B7C62_27880.
(5) 2,3,4,5-Tetrahydrodipicolinate => N-Succinyl-2-L-amino-6-oxoheptanedioate. Succinyl-CoA + 2,3,4,5-Tetrahydrodipicolinate + H2O <=> CoA + N-Succinyl-2-L-amino-6-oxoheptanedioate (R04365, EC 2.3.1.117). Catalysed by 2,3,4,5-tetrahydropyridine-2,6-dicarboxylate N-succinyltransferase: B7C62_06295.
(6) N-Succinyl-2-L-amino-6-oxoheptanedioate => N-Succinyl-LL-2,6-diaminoheptanedioate. N-Succinyl-LL-2,6-diaminoheptanedioate + 2-Oxoglutarate <=> N-Succinyl-2-L-amino-6-oxoheptanedioate + L-Glutamate (R04475, EC 2.6.1.17). Catalysed by acetylornithine/N-succinyldiaminopimelate aminotransferase: B7C62_04450; N-succinyldiaminopimelate aminotransferase: B7C62_15555.
(7) N-Succinyl-LL-2,6-diaminoheptanedioate => LL-2,6-Diaminoheptanedioate. N-Succinyl-LL-2,6-diaminoheptanedioate + H2O <=> Succinate + LL-2,6-Diaminoheptanedioate (R02734, EC 3.5.1.18). Catalysed by succinyl-diaminopimelate desuccinylase: B7C62_24500.
(8) LL-2,6-Diaminoheptanedioate <=> meso-2,6-Diaminoheptanedioate (R02735, EC 5.1.1.7). Catalysed by diaminopimelate epimerase: B7C62_28415.
(9) meso-2,6-Diaminoheptanedioate => L-Lysine. meso-2,6-Diaminoheptanedioate <=> L-Lysine + CO2 (R00451, EC 4.1.1.20). Catalysed by diaminopimelate decarboxylase: B7C62_25705, B7C62_33335.

## Methionine biosynthesis, aspartate => homoserine => methionine (module M00017, complete in this genome)
(1) L-Aspartate => 4-Phospho-L-aspartate. Reaction R00480 (B7C62_15180), as in step 1 of module M00016.
(2) 4-Phospho-L-aspartate => L-Aspartate 4-semialdehyde. Reaction R02291 (B7C62_09960, B7C62_15175), as in step 2 of module M00016.
(3) L-Aspartate 4-semialdehyde => L-Homoserine. L-Homoserine + NAD+ <=> L-Aspartate 4-semialdehyde + NADH + H+ (R01773, EC 1.1.1.3). Catalysed by homoserine dehydrogenase: B7C62_25710. Alternatively: L-Homoserine + NADP+ <=> L-Aspartate 4-semialdehyde + NADPH + H+ (R01775, EC 1.1.1.3). Catalysed by homoserine dehydrogenase: B7C62_25710.
(4) L-Homoserine => O-Succinyl-L-homoserine. Succinyl-CoA + L-Homoserine <=> CoA + O-Succinyl-L-homoserine (R01777, EC 2.3.1.46). Catalysed by homoserine O-acetyltransferase/O-succinyltransferase: B7C62_01270.
(5) O-Succinyl-L-homoserine => L-Cystathionine. O-Succinyl-L-homoserine + L-Cysteine <=> L-Cystathionine + Succinate (R03260, EC 2.5.1.48). Catalysed by cystathionine gamma-synthase: B7C62_23460.
(6) From the product of step 3: L-Homoserine => O-Phospho-L-homoserine. ATP + L-Homoserine <=> ADP + O-Phospho-L-homoserine (R01771, EC 2.7.1.39). Catalysed by homoserine kinase: B7C62_25720.
(7) O-Phospho-L-homoserine => L-Cystathionine. Reaction R13363. No gene is listed for this step.
(8) L-Cystathionine => L-Homocysteine. L-Cystathionine + H2O <=> L-Homocysteine + Ammonia + Pyruvate (R01286, EC 4.4.1.13). Catalysed by cysteine-S-conjugate beta-lyase: B7C62_15515.
(9) L-Homocysteine => L-Methionine. 5-Methyltetrahydrofolate + L-Homocysteine <=> Tetrahydrofolate + L-Methionine (R00946, EC 2.1.1.13). Catalysed by 5-methyltetrahydrofolate--homocysteine methyltransferase: B7C62_04950, B7C62_31050. Alternatively: 5-Methyltetrahydropteroyltri-L-glutamate + L-Homocysteine <=> Tetrahydropteroyltri-L-glutamate + L-Methionine (R04405, EC 2.1.1.14). Catalysed by 5-methyltetrahydropteroyltriglutamate--homocysteine methyltransferase: B7C62_31390.

## Histidine biosynthesis, PRPP => histidine (module M00026, complete in this genome)
(1) 5-Phospho-alpha-D-ribose 1-diphosphate => 1-(5-Phospho-D-ribosyl)-ATP. 1-(5-Phospho-D-ribosyl)-ATP + Diphosphate <=> ATP + 5-Phospho-alpha-D-ribose 1-diphosphate (R01071, EC 2.4.2.17). Catalysed by ATP phosphoribosyltransferase: B7C62_03745.
(2) 1-(5-Phospho-D-ribosyl)-ATP => Phosphoribosyl-AMP. 1-(5-Phospho-D-ribosyl)-ATP + H2O <=> Phosphoribosyl-AMP + Diphosphate (R04035, EC 3.6.1.31). Catalysed by phosphoribosyl-ATP pyrophosphohydrolase: B7C62_03750.
(3) Phosphoribosyl-AMP => 5-(5-Phospho-D-ribosylaminoformimino)-1-(5-phosphoribosyl)-imidazole-4-carboxamide. Phosphoribosyl-AMP + H2O <=> 5-(5-Phospho-D-ribosylaminoformimino)-1-(5-phosphoribosyl)-imidazole-4-carboxamide (R04037, EC 3.5.4.19). Catalysed by phosphoribosyl-AMP cyclohydrolase: B7C62_06995.
(4) 5-(5-Phospho-D-ribosylaminoformimino)-1-(5-phosphoribosyl)-imidazole-4-carboxamide <=> N-(5'-Phospho-D-1'-ribulosylformimino)-5-amino-1-(5''-phospho-D-ribosyl)-4-imidazolecarboxamide (R04640, EC 5.3.1.16). Catalysed by phosphoribosyl isomerase A: B7C62_07025.
(5) N-(5'-Phospho-D-1'-ribulosylformimino)-5-amino-1-(5''-phospho-D-ribosyl)-4-imidazolecarboxamide => D-erythro-1-(Imidazol-4-yl)glycerol 3-phosphate. N-(5'-Phospho-D-1'-ribulosylformimino)-5-amino-1-(5''-phospho-D-ribosyl)-4-imidazolecarboxamide + L-Glutamine <=> D-erythro-1-(Imidazol-4-yl)glycerol 3-phosphate + 1-(5'-Phosphoribosyl)-5-amino-4-imidazolecarboxamide + L-Glutamate (R04558, EC 4.3.2.10). Catalysed by imidazole glycerol-phosphate synthase subunit HisF: B7C62_07015; imidazole glycerol-phosphate synthase subunit HisH: B7C62_07030.
(6) D-erythro-1-(Imidazol-4-yl)glycerol 3-phosphate => 3-(Imidazol-4-yl)-2-oxopropyl phosphate. D-erythro-1-(Imidazol-4-yl)glycerol 3-phosphate <=> 3-(Imidazol-4-yl)-2-oxopropyl phosphate + H2O (R03457, EC 4.2.1.19). Catalysed by imidazoleglycerol-phosphate dehydratase: B7C62_07035.
(7) 3-(Imidazol-4-yl)-2-oxopropyl phosphate => L-Histidinol phosphate. L-Histidinol phosphate + 2-Oxoglutarate <=> 3-(Imidazol-4-yl)-2-oxopropyl phosphate + L-Glutamate (R03243, EC 2.6.1.9). Catalysed by histidinol-phosphate aminotransferase: B7C62_06105, B7C62_07040, B7C62_17535.
(8) L-Histidinol phosphate => L-Histidinol. L-Histidinol phosphate + H2O <=> L-Histidinol + Orthophosphate (R03013, EC 3.1.3.15). Catalysed by histidinol-phosphatase: B7C62_24875.
(9) L-Histidinol => L-Histidinal. L-Histidinol + NAD+ <=> L-Histidinal + NADH + H+ (R03012, EC 1.1.1.23). Catalysed by histidinol dehydrogenase: B7C62_07045.
(10) L-Histidinal => L-Histidine. L-Histidinal + H2O + NAD+ <=> L-Histidine + NADH + H+ (R01163, EC 1.1.1.23). Catalysed by histidinol dehydrogenase: B7C62_07045.

## Tryptophan biosynthesis, chorismate => tryptophan (module M00023, complete in this genome)
(1) Chorismate => Anthranilate. Chorismate + Ammonia <=> Anthranilate + Pyruvate + H2O (R00985, EC 4.1.3.27). Catalysed by anthranilate synthase component I: B7C62_06990, B7C62_28815; anthranilate synthase component II: B7C62_28820. Alternatively: Chorismate + L-Glutamine <=> Anthranilate + Pyruvate + L-Glutamate (R00986, EC 4.1.3.27). Catalysed by anthranilate synthase component I: B7C62_06990, B7C62_28815; anthranilate synthase component II: B7C62_28820.
(2) Anthranilate => N-(5-Phospho-D-ribosyl)anthranilate. N-(5-Phospho-D-ribosyl)anthranilate + Diphosphate <=> Anthranilate + 5-Phospho-alpha-D-ribose 1-diphosphate (R01073, EC 2.4.2.18). Catalysed by anthranilate phosphoribosyltransferase: B7C62_07500, B7C62_28830.
(3) N-(5-Phospho-D-ribosyl)anthranilate <=> 1-(2-Carboxyphenylamino)-1-deoxy-D-ribulose 5-phosphate (R03509, EC 5.3.1.24). Catalysed by phosphoribosyl isomerase A: B7C62_07025.
(4) 1-(2-Carboxyphenylamino)-1-deoxy-D-ribulose 5-phosphate => Indoleglycerol phosphate. 1-(2-Carboxyphenylamino)-1-deoxy-D-ribulose 5-phosphate <=> Indoleglycerol phosphate + CO2 + H2O (R03508, EC 4.1.1.48). Catalysed by indole-3-glycerol phosphate synthase: B7C62_06970, B7C62_28835.
(5) Indoleglycerol phosphate => L-Tryptophan. L-Serine + Indoleglycerol phosphate <=> L-Tryptophan + D-Glyceraldehyde 3-phosphate + H2O (R02722, EC 4.2.1.20). Catalysed by tryptophan synthase alpha chain: B7C62_06955; tryptophan synthase beta chain: B7C62_06960.

## Glycolysis, core module involving three-carbon compounds (module M00002, complete in this genome)
(1) Glycerone phosphate <=> D-Glyceraldehyde 3-phosphate. D-Glyceraldehyde 3-phosphate <=> Glycerone phosphate (R01015, EC 5.3.1.1). Catalysed by triosephosphate isomerase (TIM): B7C62_06440.
(2) D-Glyceraldehyde 3-phosphate <=> 3-Phospho-D-glyceroyl phosphate. D-Glyceraldehyde 3-phosphate + Orthophosphate + NAD+ <=> 3-Phospho-D-glyceroyl phosphate + NADH + H+ (R01061, EC 1.2.1.12). Catalysed by glyceraldehyde 3-phosphate dehydrogenase (phosphorylating): B7C62_06450, B7C62_32810.
(3) 3-Phospho-D-glyceroyl phosphate <=> 3-Phospho-D-glycerate. ATP + 3-Phospho-D-glycerate <=> ADP + 3-Phospho-D-glyceroyl phosphate (R01512, EC 2.7.2.3). Catalysed by phosphoglycerate kinase: B7C62_06445.
(4) 3-Phospho-D-glycerate <=> 2-Phospho-D-glycerate. 2-Phospho-D-glycerate <=> 3-Phospho-D-glycerate (R01518, EC 5.4.2.11). Catalysed by 2,3-bisphosphoglycerate-dependent phosphoglycerate mutase: B7C62_19350; 2,3-bisphosphoglycerate-dependent phosphoglycerate mutase: B7C62_20255.
(5) 2-Phospho-D-glycerate <=> Phosphoenolpyruvate. 2-Phospho-D-glycerate <=> Phosphoenolpyruvate + H2O (R00658, EC 4.2.1.11). Catalysed by enolase 1/2/3: B7C62_10305, B7C62_12370.
(6) Phosphoenolpyruvate => Pyruvate. ATP + Pyruvate <=> ADP + Phosphoenolpyruvate (R00200, EC 2.7.1.40). Catalysed by pyruvate kinase: B7C62_06725, B7C62_26060.

## Ornithine biosynthesis, glutamate => ornithine (module M00028, complete in this genome)
(1) L-Glutamate => N-Acetyl-L-glutamate. Acetyl-CoA + L-Glutamate <=> CoA + N-Acetyl-L-glutamate (R00259, EC 2.3.1.1). Catalysed by amino-acid N-acetyltransferase: B7C62_14400; glutamate N-acetyltransferase / amino-acid N-acetyltransferase: B7C62_04460, B7C62_18850; N-acetylglutamate synthase: B7C62_24475.
(2) N-Acetyl-L-glutamate => N-Acetyl-L-glutamate 5-phosphate. ATP + N-Acetyl-L-glutamate <=> ADP + N-Acetyl-L-glutamate 5-phosphate (R02649, EC 2.7.2.8). Catalysed by acetylglutamate kinase: B7C62_04455.
(3) N-Acetyl-L-glutamate 5-phosphate => N-Acetyl-L-glutamate 5-semialdehyde. N-Acetyl-L-glutamate 5-semialdehyde + Orthophosphate + NADP+ <=> N-Acetyl-L-glutamate 5-phosphate + NADPH + H+ (R03443, EC 1.2.1.38). Catalysed by N-acetyl-gamma-glutamyl-phosphate reductase: B7C62_04465.
(4) N-Acetyl-L-glutamate 5-semialdehyde => N-Acetylornithine. N-Acetylornithine + 2-Oxoglutarate <=> N-Acetyl-L-glutamate 5-semialdehyde + L-Glutamate (R02283, EC 2.6.1.11). Catalysed by acetylornithine/N-succinyldiaminopimelate aminotransferase: B7C62_04450.
(5) N-Acetylornithine => L-Ornithine. N-Acetylornithine + L-Glutamate <=> L-Ornithine + N-Acetyl-L-glutamate (R02282, EC 2.3.1.35). Catalysed by glutamate N-acetyltransferase / amino-acid N-acetyltransferase: B7C62_04460, B7C62_18850.

## Pentose phosphate pathway, non-oxidative phase, fructose-6P => ribose-5P (module M00007, complete in this genome)
(1) D-Fructose 6-phosphate + D-Glyceraldehyde 3-phosphate <=> D-Erythrose 4-phosphate + D-Xylulose 5-phosphate (R01067, EC 2.2.1.1). Catalysed by transketolase: B7C62_06380, B7C62_09840, B7C62_32855.
(2) D-Erythrose 4-phosphate + D-Fructose 6-phosphate <=> Sedoheptulose 7-phosphate + D-Glyceraldehyde 3-phosphate. Sedoheptulose 7-phosphate + D-Glyceraldehyde 3-phosphate <=> D-Erythrose 4-phosphate + D-Fructose 6-phosphate (R08575, EC 2.2.1.2). Catalysed by transaldolase: B7C62_06385.
(3) Sedoheptulose 7-phosphate + D-Glyceraldehyde 3-phosphate <=> D-Ribose 5-phosphate + D-Xylulose 5-phosphate (R01641, EC 2.2.1.1). Catalysed by transketolase: B7C62_06380, B7C62_09840, B7C62_32855.
(4) D-Xylulose 5-phosphate <=> D-Ribulose 5-phosphate. D-Ribulose 5-phosphate <=> D-Xylulose 5-phosphate (R01529, EC 5.1.3.1). Catalysed by ribulose-phosphate 3-epimerase: B7C62_03875.
(5) D-Ribulose 5-phosphate <=> D-Ribose 5-phosphate. D-Ribose 5-phosphate <=> D-Ribulose 5-phosphate (R01056, EC 5.3.1.6). Catalysed by ribose 5-phosphate isomerase B: B7C62_09800.

## Serine biosynthesis, glycerate-3P => serine (module M00020, complete in this genome)
(1) 3-Phospho-D-glycerate <=> 3-Phosphonooxypyruvate. 3-Phospho-D-glycerate + NAD+ <=> 3-Phosphonooxypyruvate + NADH + H+ (R01513, EC 1.1.1.95). Catalysed by D-3-phosphoglycerate dehydrogenase / 2-oxoglutarate reductase: B7C62_03695, B7C62_24100, B7C62_26655.
(2) 3-Phosphonooxypyruvate <=> O-Phospho-L-serine. O-Phospho-L-serine + 2-Oxoglutarate <=> 3-Phosphonooxypyruvate + L-Glutamate (R04173, EC 2.6.1.52). Catalysed by phosphoserine aminotransferase: B7C62_20455.
(3) O-Phospho-L-serine => L-Serine. O-Phospho-L-serine + H2O <=> L-Serine + Orthophosphate (R00582, EC 3.1.3.3). Catalysed by phosphoserine phosphatase: B7C62_05865.

## Citrate cycle, first carbon oxidation, oxaloacetate => 2-oxoglutarate (module M00010, complete in this genome)
(1) Oxaloacetate + Acetyl-CoA => Citrate. Citrate + CoA <=> Acetyl-CoA + H2O + Oxaloacetate (R00351, EC 2.3.3.1, 2.3.3.5). Catalysed by citrate synthase: B7C62_10245, B7C62_20760, B7C62_31335.
(2) Citrate => Isocitrate. Citrate <=> cis-Aconitate + H2O (R01325, EC 4.2.1.3). Catalysed by aconitate hydratase: B7C62_29630. Then: Isocitrate <=> cis-Aconitate + H2O (R01900, EC 4.2.1.3). Catalysed by aconitate hydratase: B7C62_29630. Alternatively: Citrate <=> Isocitrate (R01324, EC 4.2.1.3). Catalysed by aconitate hydratase: B7C62_29630.
(3) Isocitrate => 2-Oxoglutarate. Isocitrate + NADP+ <=> Oxalosuccinate + NADPH + H+ (R01899, EC 1.1.1.42). Catalysed by isocitrate dehydrogenase: B7C62_31305. Then: Oxalosuccinate <=> 2-Oxoglutarate + CO2 (R00268, EC 1.1.1.42). Catalysed by isocitrate dehydrogenase: B7C62_31305. Alternatively: Isocitrate + NADP+ <=> 2-Oxoglutarate + CO2 + NADPH + H+ (R00267, EC 1.1.1.42). Catalysed by isocitrate dehydrogenase: B7C62_31305.

## Proline biosynthesis, glutamate => proline (module M00015, complete in this genome)
(1) L-Glutamate => L-Glutamyl 5-phosphate. ATP + L-Glutamate <=> ADP + L-Glutamyl 5-phosphate (R00239, EC 2.7.2.11). Catalysed by glutamate 5-kinase: B7C62_09580.
(2) L-Glutamyl 5-phosphate => L-Glutamate 5-semialdehyde. L-Glutamate 5-semialdehyde + Orthophosphate + NADP+ <=> L-Glutamyl 5-phosphate + NADPH + H+ (R03313, EC 1.2.1.41). Catalysed by glutamate-5-semialdehyde dehydrogenase: B7C62_09570.
(3) L-Glutamate 5-semialdehyde => (S)-1-Pyrroline-5-carboxylate. L-Glutamate 5-semialdehyde <=> (S)-1-Pyrroline-5-carboxylate + H2O (R03314). Non-enzymatic.
(4) (S)-1-Pyrroline-5-carboxylate => L-Proline. L-Proline + NADP+ <=> (S)-1-Pyrroline-5-carboxylate + NADPH + H+ (R01251, EC 1.5.1.2). Catalysed by pyrroline-5-carboxylate reductase: B7C62_14265.

## Arginine biosynthesis, ornithine => arginine (module M00844, complete in this genome)
(1) Carbamoyl phosphate + L-Ornithine => L-Citrulline. Carbamoyl phosphate + L-Ornithine <=> Orthophosphate + L-Citrulline (R01398, EC 2.1.3.3). Catalysed by ornithine carbamoyltransferase: B7C62_29160.
(2) L-Citrulline + L-Aspartate => N-(L-Arginino)succinate. ATP + L-Citrulline + L-Aspartate <=> AMP + Diphosphate + N-(L-Arginino)succinate (R01954, EC 6.3.4.5). Catalysed by argininosuccinate synthase: B7C62_04435, B7C62_17435.
(3) N-(L-Arginino)succinate => L-Arginine + Fumarate. N-(L-Arginino)succinate <=> Fumarate + L-Arginine (R01086, EC 4.3.2.1). Catalysed by argininosuccinate lyase: B7C62_04430.

## Cysteine biosynthesis, serine => cysteine (module M00021, complete in this genome)
(1) L-Serine => O-Acetyl-L-serine. L-Serine + Acetyl-CoA <=> O-Acetyl-L-serine + CoA (R00586, EC 2.3.1.30). Catalysed by serine O-acetyltransferase: B7C62_03595.
(2) O-Acetyl-L-serine + Hydrogen sulfide => L-Cysteine. O-Acetyl-L-serine + Hydrogen sulfide <=> L-Cysteine + Acetate (R00897, EC 2.5.1.47). Catalysed by cysteine synthase: B7C62_01730, B7C62_03590, B7C62_32555.

## Cysteine biosynthesis, homocysteine + serine => cysteine (module M00338, complete in this genome)
(1) L-Serine + L-Homocysteine => L-Cystathionine. L-Serine + L-Homocysteine <=> L-Cystathionine + H2O (R01290, EC 4.2.1.22). Catalysed by cystathionine beta-synthase: B7C62_12270.
(2) L-Cystathionine => L-Cysteine. L-Cystathionine + H2O <=> L-Cysteine + Ammonia + 2-Oxobutanoate (R01001, EC 4.4.1.1). Catalysed by cystathionine gamma-lyase: B7C62_17475.

## Shikimate pathway, phosphoenolpyruvate + erythrose-4P => chorismate (module M00022, partly present)
(1) Phosphoenolpyruvate + D-Erythrose 4-phosphate => 2-Dehydro-3-deoxy-D-arabino-heptonate 7-phosphate. Phosphoenolpyruvate + D-Erythrose 4-phosphate + H2O <=> 2-Dehydro-3-deoxy-D-arabino-heptonate 7-phosphate + Orthophosphate (R01826, EC 2.5.1.54). Catalysed by 3-deoxy-7-phosphoheptulonate synthase: B7C62_07375, B7C62_28810.
(2) 2-Dehydro-3-deoxy-D-arabino-heptonate 7-phosphate => 3-Dehydroquinate. 2-Dehydro-3-deoxy-D-arabino-heptonate 7-phosphate <=> 3-Dehydroquinate + Orthophosphate (R03083, EC 4.2.3.4). Catalysed by shikimate kinase / 3-dehydroquinate synthase: B7C62_03995.
(3) 3-Dehydroquinate => 3-Dehydroshikimate. 3-Dehydroquinate <=> 3-Dehydroshikimate + H2O (R03084, EC 4.2.1.10). Catalysed by 3-dehydroquinate dehydratase II: B7C62_03990.
(4) 3-Dehydroshikimate => Shikimate. Reaction R02413. No gene is listed for this step.
(5) Shikimate => Shikimate 3-phosphate. ATP + Shikimate <=> ADP + Shikimate 3-phosphate (R02412, EC 2.7.1.71). Catalysed by shikimate kinase / 3-dehydroquinate synthase: B7C62_03995.
(6) Shikimate 3-phosphate => 5-O-(1-Carboxyvinyl)-3-phosphoshikimate. Phosphoenolpyruvate + Shikimate 3-phosphate <=> Orthophosphate + 5-O-(1-Carboxyvinyl)-3-phosphoshikimate (R03460, EC 2.5.1.19). Catalysed by 3-phosphoshikimate 1-carboxyvinyltransferase: B7C62_24895.
(7) 5-O-(1-Carboxyvinyl)-3-phosphoshikimate => Chorismate. 5-O-(1-Carboxyvinyl)-3-phosphoshikimate <=> Chorismate + Orthophosphate (R01714, EC 4.2.3.5). Catalysed by chorismate synthase: B7C62_04000.

## Phenylalanine biosynthesis, chorismate => phenylpyruvate => phenylalanine (module M00024, partly present)
(1) Chorismate <=> Prephenate (R01715, EC 5.4.99.5). Catalysed by chorismate mutase: B7C62_06775; chorismate mutase: B7C62_22555; chorismate mutase: B7C62_05565.
(2) Prephenate => Phenylpyruvate. Prephenate <=> Phenylpyruvate + H2O + CO2 (R01373, EC 4.2.1.51). Catalysed by prephenate dehydratase: B7C62_17630.
(3) Phenylpyruvate => L-Phenylalanine. L-Phenylalanine + 2-Oxoglutarate <=> Phenylpyruvate + L-Glutamate (R00694, EC 2.6.1.1, 2.6.1.9). Catalysed by aspartate aminotransferase: B7C62_16055, B7C62_21815; histidinol-phosphate aminotransferase: B7C62_06105, B7C62_07040, B7C62_17535.

## Tyrosine biosynthesis, chorismate => HPP => tyrosine (module M00025, partly present)
(1) Chorismate => Prephenate. Reaction R01715 (B7C62_06775, B7C62_22555, B7C62_05565), as in step 1 of module M00024.
(2) Prephenate => 3-(4-Hydroxyphenyl)pyruvate. Prephenate + NAD+ <=> 3-(4-Hydroxyphenyl)pyruvate + CO2 + NADH + H+ (R01728, EC 1.3.1.12). Catalysed by prephenate dehydrogenase: B7C62_05560.
(3) 3-(4-Hydroxyphenyl)pyruvate => L-Tyrosine. L-Tyrosine + 2-Oxoglutarate <=> 3-(4-Hydroxyphenyl)pyruvate + L-Glutamate (R00734, EC 2.6.1.1, 2.6.1.9). Catalysed by aspartate aminotransferase: B7C62_16055, B7C62_21815; histidinol-phosphate aminotransferase: B7C62_06105, B7C62_07040, B7C62_17535.

## Lysine biosynthesis, mediated by LysW, 2-aminoadipate => lysine (module M00031, partly present)
(1) L-2-Aminoadipate => LysW-gamma-L-alpha-aminoadipate. L-2-Aminoadipate + alpha-Aminoadipate carrier protein LysW + ATP <=> LysW-gamma-L-alpha-aminoadipate + ADP + Orthophosphate (R09775, EC 6.3.2.43). Catalysed by [lysine-biosynthesis-protein LysW]---L-2-aminoadipate ligase: B7C62_16025.
(2) LysW-gamma-L-alpha-aminoadipate => LysW-gamma-L-alpha-aminoadipyl 6-phosphate. LysW-gamma-L-alpha-aminoadipate + ATP <=> LysW-gamma-L-alpha-aminoadipyl 6-phosphate + ADP (R09776, EC 2.7.2.17). Catalysed by [amino group carrier protein]-L-2-aminoadipate/L-glutamate 6-kinase: B7C62_16035.
(3) LysW-gamma-L-alpha-aminoadipyl 6-phosphate => LysW-gamma-L-alpha-aminoadipate 6-semialdehyde. LysW-gamma-L-alpha-aminoadipyl 6-phosphate + NADPH + H+ <=> LysW-gamma-L-alpha-aminoadipate 6-semialdehyde + NADP+ + Orthophosphate (R09777, EC 1.2.1.103). Catalysed by [amino group carrier protein]-6-phospho-L-2-aminoadipate/5-phospho-L-glutamate reductase: B7C62_16030.
(4) LysW-gamma-L-alpha-aminoadipate 6-semialdehyde => LysW-gamma-L-lysine. Reaction R09778. No gene is listed for this step.
(5) LysW-gamma-L-lysine => L-Lysine. Reaction R09779. No gene is listed for this step.

## Isoleucine biosynthesis, pyruvate => 2-oxobutanoate (module M00535, partly present)
(1) Pyruvate => (R)-2-Methylmalate. Reaction R07399. No gene is listed for this step.
(2) (R)-2-Methylmalate => 2-Methylmaleate. (R)-2-Methylmalate <=> 2-Methylmaleate + H2O (R03896, EC 4.2.1.35). Catalysed by 3-isopropylmalate/(R)-2-methylmalate dehydratase large subunit: B7C62_27165; 3-isopropylmalate/(R)-2-methylmalate dehydratase small subunit: B7C62_27170.
(3) 2-Methylmaleate => D-erythro-3-Methylmalate. 2-Methylmaleate + H2O <=> D-erythro-3-Methylmalate (R03898, EC 4.2.1.35). Catalysed by 3-isopropylmalate/(R)-2-methylmalate dehydratase large subunit: B7C62_27165; 3-isopropylmalate/(R)-2-methylmalate dehydratase small subunit: B7C62_27170.
(4) D-erythro-3-Methylmalate => 2-Oxobutanoate. 2-Oxobutanoate + CO2 + NADH + H+ <=> D-erythro-3-Methylmalate + NAD+ (R00994, EC 1.1.1.85). Catalysed by 3-isopropylmalate dehydrogenase: B7C62_26830.

## Formaldehyde assimilation, ribulose monophosphate pathway (module M00345, partly present)
(1) D-Ribulose 5-phosphate + Formaldehyde <=> D-arabino-Hex-3-ulose 6-phosphate. Reaction R05338. No gene is listed for this step.
(2) D-arabino-Hex-3-ulose 6-phosphate <=> D-Fructose 6-phosphate. Reaction R05339. No gene is listed for this step.
(3) D-Fructose 6-phosphate <=> D-Fructose 1,6-bisphosphate. ATP + D-Fructose 6-phosphate <=> ADP + D-Fructose 1,6-bisphosphate (R00756, EC 2.7.1.11). Catalysed by ATP-dependent phosphofructokinase / diphosphate-dependent phosphofructokinase: B7C62_02785, B7C62_26075.
(4) D-Fructose 1,6-bisphosphate <=> D-Glyceraldehyde 3-phosphate. D-Fructose 1,6-bisphosphate <=> Glycerone phosphate + D-Glyceraldehyde 3-phosphate (R01068, EC 4.1.2.13). Catalysed by fructose-bisphosphate aldolase, class II: B7C62_00060, B7C62_15520.

## Further reactions
  L-Threonine => 2-Oxobutanoate. L-Threonine <=> 2-Oxobutanoate + Ammonia (R00996, EC 4.3.1.19). Catalysed by threonine dehydratase: B7C62_23480.
  L-Methionine => S-Adenosyl-L-methionine. Orthophosphate + Diphosphate + S-Adenosyl-L-methionine <=> ATP + L-Methionine + H2O (R00177, EC 2.5.1.6). Catalysed by S-adenosylmethionine synthetase: B7C62_03900, B7C62_12835, B7C62_31055.
  L-Arginine => L-Ornithine + Urea. L-Arginine + H2O <=> L-Ornithine + Urea (R00551, EC 3.5.3.1). Catalysed by arginase: B7C62_31760.
  O-Phospho-L-homoserine => L-Threonine. O-Phospho-L-homoserine + H2O <=> L-Threonine + Orthophosphate (R01466, EC 4.2.3.1). Catalysed by threonine synthase: B7C62_18070, B7C62_19645, B7C62_25715.
  LysW-L-glutamate => LysW-L-glutamyl 5-phosphate. LysW-L-glutamate + ATP <=> LysW-L-glutamyl 5-phosphate + ADP (R10930, EC 2.7.2.19). Catalysed by [amino group carrier protein]-L-2-aminoadipate/L-glutamate 6-kinase: B7C62_16035.
  LysW-L-glutamyl 5-phosphate => LysW-L-glutamate 5-semialdehyde. LysW-L-glutamyl 5-phosphate + NADPH + H+ <=> LysW-L-glutamate 5-semialdehyde + NADP+ + Orthophosphate (R10931, EC 1.2.1.106). Catalysed by [amino group carrier protein]-6-phospho-L-2-aminoadipate/5-phospho-L-glutamate reductase: B7C62_16030.
  L-Arogenate => L-Phenylalanine. L-Arogenate <=> L-Phenylalanine + H2O + CO2 (R00691, EC 4.2.1.51). Catalysed by prephenate dehydratase: B7C62_17630.
  D-Ribose 5-phosphate => 5-Phospho-alpha-D-ribose 1-diphosphate. ATP + D-Ribose 5-phosphate <=> AMP + 5-Phospho-alpha-D-ribose 1-diphosphate (R01049, EC 2.7.6.1). Catalysed by ribose-phosphate pyrophosphokinase: B7C62_12630.
  L-Aspartate 4-semialdehyde => L-2,4-Diaminobutanoate. L-Glutamate + L-Aspartate 4-semialdehyde <=> 2-Oxoglutarate + L-2,4-Diaminobutanoate (R06977, EC 2.6.1.76). Catalysed by diaminobutyrate-2-oxoglutarate transaminase: B7C62_06130, B7C62_28450.
  3-Methyl-2-oxobutanoic acid => alpha-Isopropylmalate. alpha-Isopropylmalate + CoA <=> Acetyl-CoA + 3-Methyl-2-oxobutanoic acid + H2O (R01213, EC 2.3.3.13). Catalysed by 2-isopropylmalate synthase: B7C62_09310, B7C62_13315, B7C62_26855, B7C62_31190.
  alpha-Isopropylmalate => (2R,3S)-3-Isopropylmalate. (2R,3S)-3-Isopropylmalate <=> alpha-Isopropylmalate (R10170, EC 4.2.1.33). Catalysed by 3-isopropylmalate/(R)-2-methylmalate dehydratase large subunit: B7C62_27165; 3-isopropylmalate/(R)-2-methylmalate dehydratase small subunit: B7C62_27170.
  (2R,3S)-3-Isopropylmalate => 4-Methyl-2-oxopentanoate. (2R,3S)-3-Isopropylmalate + NAD+ <=> 4-Methyl-2-oxopentanoate + CO2 + NADH + H+ (R10052, EC 1.1.1.85). Catalysed by 3-isopropylmalate dehydrogenase: B7C62_26830.
  L-Aspartate <=> Oxaloacetate. L-Aspartate + 2-Oxoglutarate <=> Oxaloacetate + L-Glutamate (R00355, EC 2.6.1.1). Catalysed by aspartate aminotransferase: B7C62_16055, B7C62_21815.
  L-Aspartate => L-Alanine. L-Aspartate <=> L-Alanine + CO2 (R00397, EC 4.1.1.12). Catalysed by aspartate 4-decarboxylase: B7C62_10775.
  L-Aspartate => L-Asparagine. ATP + L-Aspartate + L-Glutamine + H2O <=> AMP + Diphosphate + L-Asparagine + L-Glutamate (R00578, EC 6.3.5.4). Catalysed by asparagine synthase (glutamine-hydrolysing): B7C62_19675, B7C62_33370.
  L-Glutamate => L-Glutamine. ATP + L-Glutamate + Ammonia <=> ADP + Orthophosphate + L-Glutamine (R00253, EC 6.3.1.2). Catalysed by glutamine synthetase: B7C62_02065, B7C62_07740, B7C62_07800, B7C62_08005.
  L-Glutamine => L-Glutamate. 2 L-Glutamate + NADP+ <=> L-Glutamine + 2-Oxoglutarate + NADPH + H+ (R00114, EC 1.4.1.13). Catalysed by glutamate synthase (NADPH) large chain: B7C62_06900; glutamate synthase (NADPH) small chain: gltD (B7C62_06895).
  L-Threonine <=> Glycine. L-Threonine <=> Glycine + Acetaldehyde (R00751, EC 4.1.2.48). Catalysed by threonine aldolase: B7C62_01845.
  Glycine <=> L-Serine. 5,10-Methylenetetrahydrofolate + Glycine + H2O <=> Tetrahydrofolate + L-Serine (R00945, EC 2.1.2.1). Catalysed by glycine hydroxymethyltransferase: B7C62_25760, B7C62_26425.
  L-Serine => Pyruvate. L-Serine <=> Pyruvate + Ammonia (R00220, EC 4.3.1.17, 4.3.1.19). Catalysed by L-serine dehydratase: B7C62_26420; threonine dehydratase: B7C62_23480.
  2-Oxoglutarate <=> L-Glutamate. L-Alanine + 2-Oxoglutarate <=> Pyruvate + L-Glutamate (R00258, EC 2.6.1.2). Catalysed by alanine-synthesizing transaminase: B7C62_06580, B7C62_23640.
  (S)-1-Pyrroline-5-carboxylate => L-Proline. L-Proline + NAD+ <=> (S)-1-Pyrroline-5-carboxylate + NADH + H+ (R01248, EC 1.5.1.2). Catalysed by pyrroline-5-carboxylate reductase: B7C62_14265.
  O-Phospho-L-serine => L-Cysteine. O-Phospho-L-serine + Hydrogen sulfide <=> L-Cysteine + Orthophosphate (R07274, EC 2.5.1.47). Catalysed by cysteine synthase: B7C62_01730, B7C62_03590, B7C62_32555.
  L-Histidinol => L-Histidine. L-Histidinol + 2 NAD+ + H2O <=> L-Histidine + 2 NADH + 2 H+ (R01158, EC 1.1.1.23). Catalysed by histidinol dehydrogenase: B7C62_07045.
  L-Leucine <=> 4-Methyl-2-oxopentanoate. L-Leucine + 2-Oxoglutarate <=> 4-Methyl-2-oxopentanoate + L-Glutamate (R01090, EC 2.6.1.42). Catalysed by branched-chain amino acid aminotransferase: B7C62_04270, B7C62_26835.

## Modules complete in this genome
  Valine/isoleucine biosynthesis, pyruvate => valine / 2-oxobutanoate => isoleucine (M00019)
  Serine biosynthesis, glycerate-3P => serine (M00020)
  Cysteine biosynthesis, serine => cysteine (M00021)
  Tryptophan biosynthesis, chorismate => tryptophan (M00023)
  Histidine biosynthesis, PRPP => histidine (M00026)
  Ornithine biosynthesis, glutamate => ornithine (M00028)
  Ectoine biosynthesis, aspartate => ectoine (M00033)
  Cysteine biosynthesis, homocysteine + serine => cysteine (M00338)
  Citrate cycle, first carbon oxidation, oxaloacetate => 2-oxoglutarate (M00010)
  Glycolysis, core module involving three-carbon compounds (M00002)
  PRPP biosynthesis, ribose-5P => PRPP (M00005)
  Pentose phosphate pathway, non-oxidative phase, fructose-6P => ribose-5P (M00007)
  Proline biosynthesis, glutamate => proline (M00015)
  Lysine biosynthesis, succinyl-DAP pathway, aspartate => lysine (M00016)
  Methionine biosynthesis, aspartate => homoserine => methionine (M00017)
  Threonine biosynthesis, aspartate => homoserine => threonine (M00018)
  Isoleucine biosynthesis, threonine => 2-oxobutanoate => isoleucine (M00570)
  Leucine biosynthesis, 2-oxoisovalerate => 2-oxoisocaproate (M00432)
  Arginine biosynthesis, ornithine => arginine (M00844)
